# ABC transporters - Streptococcus pneumoniae G54 (serotype 19F)
KEGG pathway spx02010
Organism: Streptococcus pneumoniae G54 (serotype 19F) (Prokaryotes > Bacteria > Bacilli > Streptococcus)
Projected from a reference pathway through KEGG orthologs, so not all of it need apply to this organism.
Class: Environmental Information Processing > Membrane transport

The ATP-binding cassette (ABC) transporters form one of the largest known protein families, and are widespread in bacteria, archaea, and eukaryotes. They couple ATP hydrolysis to active transport of a wide variety of substrates such as ions, sugars, lipids, sterols, peptides, proteins, and drugs. The structure of a prokaryotic ABC transporter usually consists of three components; typically two integral membrane proteins each having six transmembrane segments, two peripheral proteins that bind and hydrolyze ATP, and a periplasmic (or lipoprotein) substrate-binding protein. Many of the genes for the three components form operons as in fact observed in many bacterial and archaeal genomes. On the other hand, in a typical eukaryotic ABC transporter, the membrane spanning protein and the ATP-binding protein are fused, forming a multi-domain protein with the membrane-spanning domain (MSD) and the nucleotide-binding domain (NBD).

[Interactions and regulation (reference wiring, genes placed by orthology)]
* Orthophosphate is linked to the complex of SPG_1337 [pstB]/SPG_1338 [pstB]/SPG_2025 [pstB] + SPG_1339 [pstA]/SPG_2024 [pstA] + SPG_1340 [pstC]/SPG_2023 [pstC] + SPG_1341 [pstS]/SPG_2022 [pstS] (relation type not given).
* L-Glutamine is linked to the complex of glnQ + glnP (relation type not given).
* L-Aspartate/L-Glutamate/L-Glutamine is linked to the complex of SPG_0553 [peb1A] + SPG_0552 [peb1B]/SPG_0551 [peb1B] + SPG_0554 [peb1C] (relation type not given).
* Spermidine/Putrescine is linked to the complex of potA + potB + potC + potD (relation type not given).
* Fe3+ is linked to the complex of pitB/SPG_1717 [afuC] + pitD/pitA1/SPG_1716 [afuB] + SPG_0230 [afuA]/SPG_1718 [afuA] (relation type not given).
* L-Cystine is linked to the complex of SPG_1386 [tcyC] + SPG_1387 [tcyB] + SPG_0150 [tcyA] (relation type not given).
* L-Arginine/L-Lysine/L-Histidine is linked to the complex of SPG_1335 [artP] + SPG_0745 [artQ] + SPG_0746 [artR] (relation type not given).
* Maltose/Maltodextrin is linked to SPG_1505 [msmX] (relation type not given).
* Betaine/Choline/L-Proline is linked to the complex of SPG_1747 [opuA] + SPG_1746 [opuC] (relation type not given).
* Galactose oligosaccharide/Cyclomaltodextrin/Maltodextrin is linked to the complex of SPG_1505 [msmX] + malD + malC + malX (relation type not given).
* L-Lysine is linked to the complex of SPG_0415 [lysY] + SPG_0416 [lysX1] (relation type not given).
* L-Valine/L-Leucine/L-Isoleucine is linked to the complex of livF + livG + livM + livH + livJ (relation type not given).
* Bacitracin is linked to the complex of SPG_0836 [braD] + SPG_0837 [braE] (relation type not given).
* Melibiose/Raffinose/Isomaltotriose is linked to the complex of SPG_1505 [msmX] + SPG_1782 [msmG] + SPG_1783 [msmF] + SPG_1784 [msmE] (relation type not given).
* Mannitol/D-Sorbitol is linked to SPG_1505 [msmX] (relation type not given).
* D-Methionine is linked to the complex of SPG_0153 [metN] + SPG_0154 [metI] + SPG_0151 [metQ] (relation type not given).
* Sucrose/Maltose/alpha,alpha-Trehalose is linked to SPG_1505 [msmX] (relation type not given).
* Aldotetraouronic acid is linked to the complex of SPG_0090 [lplC] + SPG_0089 [lplB] + SPG_0091 [lplA] (relation type not given).
* Oligopeptide is linked to the complex of SPG_1774 [oppF] + SPG_1775 [oppD] + SPG_1776 [oppC] + SPG_1777 [oppB] + aliA/SPG_1454 [oppA]/SPG_1778 [oppA] (relation type not given).
* Cellobiose is linked to SPG_1505 [msmX] (relation type not given).
* alpha-1,5-L-Arabinobiose/alpha-1,5-L-Arabinotriose/alpha-1,5-L-Arabinotetraose is linked to SPG_1505 [msmX] (relation type not given).
* Chitobiose is linked to SPG_1505 [msmX] (relation type not given).
* Coelichelin/Fe-enterobactin is linked to the complex of piaA + piaB + piaD + piaC (relation type not given).
* D-Glucose/D-Mannose is linked to SPG_1505 [msmX] (relation type not given).
* Adenosine/Inosine/Uridine is linked to the complex of SPG_0765 [bmpA] + SPG_0768 [nupC] + SPG_0766 [nupA] + SPG_0767 [nupB] (relation type not given).
* Zinc cation is linked to the complex of SPG_2112 [znuC] + SPG_2111 [znuB] + SPG_0927 [znuA]/SPG_2110 [znuA] (relation type not given).
* Manganese/Zinc cation is linked to the complex of psaB + psaC + psaA (relation type not given).
* Biotin is linked to bioY (relation type not given).
* Biotin is linked to the complex of SPG_0440 [ecfT]/SPG_2165 [ecfT]/SPG_0654 [ecfT] + SPG_2167 [ecfA1] + bioY + SPG_2166 [ecfA2] (relation type not given).

[Genes]
* SPG_0230: iron ABC transporter, iron-binding protein [K02012]
* SPG_1718: ABC transporter, substrate-binding protein [K02012]
* SPG_1716: ABC transporter, permease protein [K02011]
* pitD (SPG_0227): iron ABC transporter, permease protein [K02011]
* pitA1 (SPG_0225): iron ABC transporter, permease protein [K02011]
* pitB (SPG_0228): iron ABC transporter, ATP-binding protein [K02010; EC 7.2.2.7]
* SPG_1717: ABC transporter, ATP-binding protein [K02010; EC 7.2.2.7]
* potD (SPG_1325): spermidine/putrescine ABC transporter, spermidine/putrescine-binding protein [K11069]
* potC (SPG_1326): spermidine/putrescine ABC transporter, permease protein [K11070]
* potB (SPG_1327): spermidine/putrescine ABC transporter, permease protein [K11071]
* potA (SPG_1328): spermidine/putrescine ABC transporter, ATP-binding protein [K11072; EC 7.6.2.11]
* SPG_1746: ABC transporter, substrate-binding/permease protein [K05845, K05846]
* SPG_1747: ABC transporter, ATP-binding protein [K05847; EC 7.6.2.9]
* SPG_1505: ABC transporter, ATP-binding protein [K10112; EC 7.5.2.-]
* malX (SPG_2045): maltose/maltodextrin ABC transporter, maltose/maltodextrin-binding protein [K15770]
* malC (SPG_2046): maltodextrin transport system permease protein MalC [K15771]
* malD (SPG_2047): maltodextrin ABC transporter, permease protein MalD [K15772]
* SPG_1784: ABC transporter, sugar-binding protein [K10117]
* SPG_1783: ABC transporter, ATP-binding/permease protein [K10118]
* SPG_1782: sugar ABC transporter, permease protein [K10119]
* SPG_0091: ABC transporter, substrate-binding protein [K17318]
* SPG_0089: ABC transporter, permease protein [K17319]
* SPG_0090: ABC transporter, permease protein [K17320]
* SPG_0765: membrane protein [K07335]
* SPG_0767: ABC transporter, permease protein [K23535]
* SPG_0768: ABC transporter, permease protein [K23536]
* SPG_0766: ABC transporter, ATP-binding protein [K23537]
* SPG_1341: phosphate binding protein, putative [K02040]
* SPG_2022: ABC transporter, binding protein [K02040]
* SPG_1340: phosphate ABC transporter, permease protein, putative [K02037]
* SPG_2023: ABC transporter, permease protein [K02037]
* SPG_1339: phosphate ABC transporter, permease protein, putative [K02038]
* SPG_2024: ABC transporter, permease protein [K02038]
* SPG_1337: ABC transporter, ATP-binding protein, putative [K02036; EC 7.3.2.1]
* SPG_1338: ABC transporter, ATP-binding protein, putative [K02036; EC 7.3.2.1]
* SPG_2025: ABC transporter, ATP-binding protein [K02036; EC 7.3.2.1]
* glnP (SPG_1131): ABC transporter, amino acid-binding protein/permease protein [K10036, K10037]
* glnQ (SPG_1132): ABC transporter ATP-binding protein - glutamine transport [K10038; EC 7.4.2.1]
* SPG_0553: ABC transporter, substrate-binding protein [K10039]
* SPG_0552: ABC transporter, permease protein [K10040]
* SPG_0551: ABC transporter, permease protein [K10040]
* SPG_0554: ABC transporter, ATP-binding protein [K10041; EC 7.4.2.1]
* SPG_0150: ABC transporter ATP-binding protein/substrate-binding protein [K02424]
* SPG_1387: amino acid ABC transporter, permease protein, putative [K10009]
* SPG_1386: amino acid ABC transporter, ATP-binding protein, putative [K10010; EC 7.4.2.1]
* SPG_1335: ABC transporter, amino acid-binding protein [K23059]
* SPG_0745: amino acid ABC transporter, permease protein [K17077]
* SPG_0746: ABC transporter, ATP-binding protein [K23060; EC 7.4.2.1]
* SPG_0416: amino acid ABC transporter, amino acid-binding protein/permease protein [K17073]
* SPG_0415: ABC transporter, ATP-binding protein [K17076]
* livJ (SPG_0680): ABC-type branched-chain amino acid transport systems, periplasmic component [K01999]
* livH (SPG_0681): branched-chain amino acid ABC transporter, permease protein [K01997]
* livM (SPG_0682): branched-chain amino acid ABC transporter, permease protein [K01998]
* livG (SPG_0683): branched-chain amino acid ABC transporter, ATP-binding protein [K01995]
* livF (SPG_0684): branched-chain amino acid ABC transporter, ATP-binding protein [K01996]
* SPG_0151: ABC transporter substrate binding protein [K02073]
* SPG_0154: ABC transporter, permease component [K02072]
* SPG_0153: ABC transporter, ATP-binding protein [K02071]
* aliA (SPG_0332): ABC transporter substrate-binding protein - oligopeptide transport [K15580]
* SPG_1454: oligopeptide ABC transporter, oligopeptide-binding protein [K15580]
* SPG_1778: ABC transporter, substrate binding protein [K15580]
* SPG_1777: ABC transporter, permease protein [K15581]
* SPG_1776: ABC transporter, permease protein [K15582]
* SPG_1775: ABC transporter, ATP-binding protein [K15583]
* SPG_1774: ABC transporter, ATP-binding protein [K10823]
* piaA (SPG_0956): iron ABC transporter, iron-binding protein [K25286]
* piaB (SPG_0957): iron ABC transporter, permease protein [K23186]
* piaC (SPG_0958): iron ABC transporter, permease protein [K23187]
* piaD (SPG_0959): iron ABC transporter, ATP-binding protein [K23188; EC 7.2.2.17, 7.2.2.-]
* SPG_0927: adhesion lipoprotein, putative [K09815]
* SPG_2110: zinc ABC transporter, zinc-binding lipoprotein [K09815]
* SPG_2111: zinc ABC transporter, permease protein [K09816]
* SPG_2112: zinc ABC transporter, ATP-binding protein [K09817; EC 7.2.2.20]
* psaA (SPG_1560): manganese ABC transporter substrate-binding lipoprotein [K19971]
* psaC (SPG_1559): manganese ABC transporter, permease protein [K19972]
* psaB (SPG_1558): manganese ABC transporter, ATP-binding protein [K10830; EC 7.2.2.5]
* bioY (SPG_0713): biotin synthase [K03523]
* SPG_0440: cobalt transport protein [K16785]
* SPG_2165: ABC transporter, permease protein [K16785]
* SPG_0654: conserved hypothetical protein [K16785]
* SPG_2167: ABC transporter, ATP-binding protein [K16786; EC 7.-.-.-]
* SPG_2166: ABC transporter, ATP-binding protein [K16787; EC 7.-.-.-]
* SPG_0837: ABC transporter, permease protein [K19084]
* SPG_0836: ABC transporter, ATP-binding protein [K19083]
* SPG_0688: Cell division protein FtsX [K09811]
* ftsE (SPG_0687): cell division ATP-binding protein FtsE [K09812]
* SPG_1724: ABC transporter, ATP-binding/permease protein [K18889]
* SPG_1723: ABC transporter, ATP-binding/permease protein [K18890]
* SPG_2014: ABC transporter, ATP-binding/permease protein [K18891]
* SPG_2012: ABC transporter, ATP-binding protein [K18892]
* SPG_1299: ABC transporter, ATP-binding protein [K18887]
* SPG_1298: ABC transporter, ATP-binding/permease protein [K18888]
* comA (SPG_0048): transport/processing ATP-binding protein ComA [K12292; EC 3.4.22.-]
* blpA (SPG_0480): BlpC ABC transporter, ATP-binding protein (blpA) [K20344]
